Lahtvee2016 - Automatically generated model for S. cerevisiae - osmo200_2 (BioModels MODEL1511100010): Branched chain amino acid metabolism (valine, leucine, and isoleucine)
Organism: Saccharomyces cerevisiae
11 reactions.

reaction | equation | compartment | EC | gene rule | PMID
BAT2_1_OLD: Branched-chain-amino-acid aminotransferase, cytosolic | L-glutamate + 3-methyl-2-oxopentanoate <-> 2-oxoglutarate + L-isoleucine | cytosol | 2.6.1.42 | - | -
BAT2_2_OLD: Branched-chain-amino-acid aminotransferase, cytosolic | (R)-3-methyl-2-oxobutanoate + L-glutamate <-> L-valine + 2-oxoglutarate | cytosol | 2.6.1.42 | - | -
r0650: Branched-chain-amino-acid aminotransferase, cytosolic | L-glutamate + 4-methyl-2-oxopentanoate <-> 2-oxoglutarate + L-leucine | cytosol | 2.6.1.42 | - | -
LEU2_OLD: 3-isopropylmalate dehydrogenase | NAD(+) + 2-isopropylmalate -> NADH + 4-methyl-2-oxopentanoate + CO2 | cytosol | 1.1.1.85 | - | -
r0651: Acetolactate synthase catalytic subunit, mitochondrial | pyruvate + 2-oxobutanoate -> acetohydroxybutyrate + CO2 | mitochondria | 2.2.1.6 | - | -
ILV5_2_OLD: Ketol-acid reductoisomerase, mitochondrial | NADPH + acetohydroxybutyrate -> NADP(+) + (2R,3R)-2,3-dihydroxy-3-methylpentanoate | mitochondria | 1.1.1.86 | - | -
r0657: Dihydroxy-acid dehydratase, mitochondrial | (2R,3R)-2,3-dihydroxy-3-methylpentanoate -> 3-methyl-2-oxopentanoate + H2O | mitochondria | 4.2.1.9 | - | -
r0465: Acetolactate synthase catalytic subunit, mitochondrial | 2 pyruvate -> 2-acetolactate + CO2 | mitochondria | 2.2.1.6 | - | -
ILV5_1_OLD: Ketol-acid reductoisomerase, mitochondrial | NADPH + 2-acetolactate -> NADP(+) + (R)-3-hydroxy-3-methyl-2-oxobutanoate | mitochondria | 1.1.1.86 | - | -
ILV3_1_OLD: Dihydroxy-acid dehydratase, mitochondrial | (R)-3-hydroxy-3-methyl-2-oxobutanoate -> (R)-3-methyl-2-oxobutanoate + H2O | mitochondria | 4.2.1.9 | - | -
LEU4_OLD: 2-isopropylmalate synthase | acetyl-CoA + (R)-3-methyl-2-oxobutanoate + H2O -> CoA + 2-isopropylmalate | mitochondria | 2.3.3.13 | - | -